One subsystem of EMBL GEMs Peptoniphilus timonensis JC401, a genome-scale metabolic model of Peptoniphilus timonensis JC401: 4 reactions.
The model file names no subsystems; reactions are grouped by the subsystem or pathway that their identifiers have in BiGG, VMH, KEGG or MetaCyc, so a group may be only a fragment of its pathway.

1. 2-oxobutanoate transport via diffusion (extracellular to periplasm)
   2-Oxobutanoate [extracellular space] ⇌ 2-Oxobutanoate [periplasm]

2. Adenosine transport via diffusion (extracellular to periplasm)
   Adenosine [extracellular space] ⇌ Adenosine [periplasm]

3. Arsenate transporter (extracellular to periplasm)
   Arsenate [extracellular space] ⇌ Arsenate [periplasm]

4. Guanine transport via diffusion (extracellular to periplasm)
   Guanine [extracellular space] ⇌ Guanine [periplasm]

Subsystem: Transport, Outer Membrane